AGORA2 Escherichia coli KTE146: Tyrosine metabolism
Organism: Escherichia coli KTE146
17 reactions and 30 genes.

reaction | equation | compartment | EC | gene rule | PMID
3, 4-Dihydroxyphenylethyleneglycol:NAD+ Oxidoreductase | 3,4-Dihydroxymandelaldehyde + H+ + NADH <-> 3,4-Dihydroxyphenylethyleneglycol + NAD+ | cytosol | 1.1.1.1 | A311_RS14955 or A311_RS19720 or A311_RS02105 or A311_RS13725 or WP_000737350.1 or WP_001058802.1 or A311_RS22020 or WP_001362455.1 | -
3-Hydroxyphenylacetate,NADH:oxygen oxidoreductase (3-hydroxylating) | 3-Hydroxyphenylacetate + H+ + NADH + O2 -> (3,4-dihydroxyphenyl)acetate + H2O + NAD+ | cytosol | 1.14.13.3 | A311_RS21770 | -
3,4-dihydroxyphenylacetate 2,3-dioxygenase | (3,4-dihydroxyphenyl)acetate + O2 -> 5-Carboxymethyl-2-hydroxymuconate semialdehyde + H+ | cytosol | 1.13.11.15 | (WP_001601402.1 or A311_RS21735) or (A311_RS21735 or WP_001601402.1) | -
4 carboxy 2 hydroxymuconate 6 semialdehyde dehydrogenase | 5-Carboxymethyl-2-hydroxymuconate semialdehyde + H2O + NAD+ -> 5-Carboxymethyl-2-hydroxymuconate + 2 H+ + NADH | cytosol | 1.1.1.312 | A311_RS21730 or WP_001601403.1 | -
5 carboxymethyl 2 hydroxymuconate delta isomerase | 5-Carboxymethyl-2-hydroxymuconate <-> 5-Carboxy-2-oxohept-3-enedioate | cytosol | 5.3.3.10 | A311_RS21740 | -
5 carboxy 2 oxohept 3 enedioate decarboxylation | 5-Carboxy-2-oxohept-3-enedioate + H+ -> 2-Hydroxyhepta-2-4-dienedioate + CO2 | cytosol | 4.1.1.68 | A311_RS21725 | -
2-hydroxyhepta-2,4-diene-1,7-dioate isomerase | 2-Hydroxyhepta-2-4-dienedioate <-> 2-Oxohept-3-ene-1,7-dioate | cytosol | 4.1.1.68 | A311_RS21725 | -
2-oxo-hept-3-ene-1,7-dioate hydratase | 2-Oxohept-3-ene-1,7-dioate + H2O -> 2,4-Dihydroxyhept-2-enedioate | cytosol | 4.2.1.- | WP_000459750.1 or A311_RS21745 | -
2,4-dihydroxyhept-2-ene-1,7-dioic acid aldolase | 2,4-Dihydroxyhept-2-enedioate -> Pyruvate + Succinic semialdehyde | cytosol | 4.1.2.52 | A311_RS21750 or WP_001601401.1 | -
4-hydroxyphenylacetate,nadh[c]:oxygen oxidoreductase (3-hydroxylating) | 4-hydroxyphenylacetate + H+ + NADH + O2 -> (3,4-dihydroxyphenyl)acetate + H2O + NAD+ | cytosol | 1.14.13.3 | A311_RS21770 | -
Gentisate:oxygen 1,2-oxidoreductase (decyclizing) | 2,5-dihydroxybenzoate + O2 <-> H+ + Maleylpyruvate | cytosol | - | A311_RS10560 or WP_001602945.1 | -
3-Maleylpyruvate cis-trans-isomerase | Maleylpyruvate <-> 3-Fumarylpyruvate | cytosol | - | WP_000861334.1 | -
Arogenate dehydrogenase (NAD+) | L-Arogenate + NAD+ <-> CO2 + NADH + L-tyrosine | cytosol | 1.3.1.43 | 1182725.3.3346_10_23.peg | -
2-iminoacetate synthase | S-Adenosyl-L-methionine + NADPH + L-tyrosine <-> 5-Deoxyadenosine + H+ + Iminoglycine + L-methionine + NADP+ + p-Cresol | cytosol | - | 1182725.3.15.peg | -
Tyrosine Transaminase | 2-Oxoglutarate + L-tyrosine <-> 3-(4-hydroxyphenyl)pyruvate + L-glutamate | cytosol | 2.6.1.1, 2.6.1.5, 2.6.1.57, 2.6.1.9 | 1182725.3.1578_21.peg or 1182725.3.2135_21.peg or 1182725.3.2717_20.peg or 1182725.3.460_21.peg or 1182725.3.83_16.peg | -
prephenate dehydrogenase | NAD+ + Prephenate -> 3-(4-hydroxyphenyl)pyruvate + CO2 + NADH | cytosol | 1.3.1.12 | 1182725.3.3346_10_23.peg | -
PrephenateNADP+ oxidoreductase(decarboxylating) | NADP+ + Prephenate -> 3-(4-hydroxyphenyl)pyruvate + CO2 + NADPH | cytosol | 1.3.1.13 | A311_RS08150 | -